Citric Acid Cycle in an organism or community that the file does not name
Subsystem of NL_bin_18_pep (JianfengLiu1/Biohydrogen_GEMs_iMeta), a genome-scale metabolic model of an organism or community that the file does not name. It holds 8 reactions and 7 genes.
The model file names no subsystems; reactions are grouped by the subsystem or pathway that their identifiers have in BiGG, VMH, KEGG or MetaCyc, so a group may be only a fragment of its pathway.

reaction | equation | compartment | EC | gene rule | PMID
Fumarate reductase | 2-Demethylmenaquinol 8 + Fumarate → 2-Demethylmenaquinone 8 + Succinate | cytosol | 1.3.99.1 | - | -
Succinyl-CoA synthetase (ADP-forming) | ATP + CoA + Succinate ⇌ ADP + Phosphate + Succinyl-CoA | cytosol | 6.2.1.5 | NL_bin_18_GM001026 | -
Fumarase | Fumarate + H2O ⇌ L-Malate | cytosol | 4.2.1.2 | NL_bin_18_GM000731 or (NL_bin_18_GM000730 and NL_bin_18_GM000731) | -
Aconitate hydratase | Citrate ⇌ Isocitrate | cytosol | 4.2.1.3 | NL_bin_18_GM001343 | -
Isocitrate dehydrogenase (NADP) | Isocitrate + NADP+ ⇌ 2-Oxoglutarate + CO2 + NADPH | cytosol | 1.1.1.42 | - | -
2-Oxogluterate dehydrogenase | 2-Oxoglutarate + CoA + NAD+ → CO2 + NADH + Succinyl-CoA | cytosol | 1.2.1.52, 1.2.4.2, 1.8.1.4, 2.3.1.61 | NL_bin_18_GM001050 | -
Citrate lyase | Citrate → Acetate + Oxaloacetate | cytosol | 4.1.3.6 | NL_bin_18_GM001227 or (NL_bin_18_GM001226 and NL_bin_18_GM001227) | -
Citrate synthase | Acetyl-CoA + H2O + Oxaloacetate → Citrate + CoA + H+ | cytosol | 2.3.3.1, 2.3.3.16, 2.3.3.3 | - | -

Genes: NL_bin_18_GM001343, NL_bin_18_GM001050, NL_bin_18_GM001227, NL_bin_18_GM001226, NL_bin_18_GM000731, NL_bin_18_GM000730, NL_bin_18_GM001026